One subsystem of output_orthofinder_from_ec042 (PaulineGHG/aucomana), a genome-scale metabolic model of an organism or community that the file does not name: 5 reactions and 4 genes.

1. quinolinate synthetase A
   2-iminosuccinate + glycerone phosphate → quinolinate + 2 H2O + phosphate  (cytosol)
   Genes: SF0554

2. nicotinate-nucleotide pyrophosphorylase [carboxylating]
   5-phospho-α-D-ribose 1-diphosphate + quinolinate + 2 H+ → CO2 + β-nicotinate D-ribonucleotide + diphosphate  (cytosol)
   Genes: SF0106

3. nicotinate-nucleotide adenylyltransferase
   β-nicotinate D-ribonucleotide + ATP + H+ → nicotinate adenine dinucleotide + diphosphate  (cytosol)
   Genes: SF0642

4. NH3-dependent NAD(+) synthetase
   ATP + L-glutamine + nicotinate adenine dinucleotide + H2O → H+ + L-glutamate + AMP + diphosphate + NAD+  (cytosol)
   Genes: SF1486

5. NH3-dependent NAD(+) synthetase
   nicotinate adenine dinucleotide + ammonium + ATP → H+ + AMP + diphosphate + NAD+  (cytosol)
   Genes: SF1486

Subsystem: NAD de novo biosynthesis I (from aspartate)